Drug metabolism in Streptococcus pneumoniae GA43257
Subsystem of AGORA2 Streptococcus pneumoniae GA43257, a genome-scale metabolic model of Streptococcus pneumoniae GA43257, version 2.01. It holds 5 reactions and 3 genes.

1. Chloramphenicol Microbiota nitroreduction
   Chloramphenicol + H+ + NADPH <-> H2O + NADP+ + Nitrosochloramphenicol  (cytosol)
   Genes: 760816.3.584.peg

2. Clonazepam Microbiota nitroreduction
   Clonazepam + 3 H+ + 3 NADPH <-> 7-Aminoclonazepam + 2 H2O + 3 NADP+  (cytosol)
   Genes: 760816.3.584.peg

3. Cytidine Deaminase (Gemcitabine)
   Gemcitabine + H2O + H+ -> 2,2-Difluorodeoxyuridine + Ammonium  (cytosol)
   Genes: 760816.3.1021.peg

4. B-Galactosidase (Lactulose), Extracellular
   H2O + Lactulose -> D-Fructose + D-Galactose  (extracellular space)
   Genes: 760816.3.610_8.peg

5. Nitrazepam Microbiota nitroreduction
   3 H+ + 3 NADPH + Nitrazepam, Benzalin, Neozepam <-> 7-Amino Nitrozepam + 2 H2O + 3 NADP+  (cytosol)
   Genes: 760816.3.584.peg